Cardiolipin Biosynthesis CL(i-13:0/i-17:0/i-12:0/a-21:0) (SMP0058618, PW059543)

Organism: Homo sapiens
Category: Disease

Summary
Cardiolipin (CL) is an important component of the inner mitochondrial membrane where it constitutes about 20% of the total lipid composition. It is essential for the optimal function of numerous enzymes that are involved in mitochondrial energy metabolism. (Wikipedia) Cardiolipin biosynthesis occurs mainly in the mitochondria, but there also exists an alternative synthesis route for CDP-diacylglycerol that takes place in the endoplasmic reticulum. This second route may supplement this pathway. All membrane-localized enzymes are coloured dark green in the image. First, dihydroxyacetone phosphate (or glycerone phosphate) from glycolysis is used by the cytosolic enzyme glycerol-3-phosphate dehydrogenase [NAD(+)] to synthesize sn-glycerol 3-phosphate. Second, the mitochondrial outer membrane enzyme glycerol-3-phosphate acyltransferase esterifies an acyl-group to the sn-1 position of sn-glycerol 3-phosphate to form 1-acyl-sn-glycerol 3-phosphate (lysophosphatidic acid or LPA). Third, the enzyme 1-acyl-sn-glycerol-3-phosphate acyltransferase converts LPA into phosphatidic acid (PA or 1,2-diacyl-sn-glycerol 3-phosphate) by esterifying an acyl-group to the sn-2 position of the glycerol backbone. PA is then transferred to the inner mitochondrial membrane to continue cardiolipin synthesis. Fourth, magnesium-dependent phosphatidate cytidylyltransferase catalyzes the conversion of PA into CDP-diacylglycerol. Fifth, CDP-diacylglycerol--glycerol-3-phosphate 3-phosphatidyltransferase synthesizes phosphatidylglycerophosphate (PGP). Sixth, phosphatidylglycerophosphatase and protein-tyrosine phosphatase dephosphorylates PGP to form phosphatidylglycerol (PG). Last, cardiolipin synthase catalyzes the synthesis of cardiolipin by transferring a phosphatidyl group from a second CDP-diacylglycerol to PG. It requires a divalent metal cation cofactor. Newly synthesized cardiolipins undergo remodeling, a process carried out by the enzyme tafazzin. A mutated tafazzin gene disrupts this post-synthetic remodeling and causes Barth syndrome (BTHS), an X-linked human disease (PMID: 16973164). BTHS patients seem to lack acyl specificity and consequently, many potential cardiolipin species can exist (PMID: 16226238).

Proteins
Phosphatidate cytidylyltransferase 2 (CDS2, O95674); Cardiolipin synthase (CRLS1, Q9UJA2); CDP-diacylglycerol--glycerol-3-phosphate 3-phosphatidyltransferase, mitochondrial (PGS1, Q32NB8); Glycerol-3-phosphate acyltransferase 1, mitochondrial (GPAM, Q9HCL2); Glycerol-3-phosphate dehydrogenase [NAD(+)], cytoplasmic (GPD1, P21695); Phosphatidylglycerophosphatase and protein-tyrosine phosphatase 1 (PTPMT1, Q8WUK0); 1-acyl-sn-glycerol-3-phosphate acyltransferase epsilon (AGPAT5, Q9NUQ2)

Metabolites
CDP-DG(i-12:0/a-21:0); CDP-DG(i-13:0/i-17:0); CL(i-13:0/i-17:0/i-12:0/a-21:0); Coenzyme A; Cytidine monophosphate; Cytidine triphosphate; Dihydroxyacetone phosphate; Glycerol 3-phosphate; Hydrogen Ion; Isoheptadecanoyl-CoA; Isotridecanoyl-CoA; LPA(i-13:0/0:0); NAD; NADH; PA(i-13:0/i-17:0); PG(i-13:0/i-17:0); PGP(i-13:0/i-17:0); Phosphate; Pyrophosphate; Water

Reactions and transport
1. NADH + Dihydroxyacetone phosphate + Hydrogen Ion => NAD + Glycerol 3-phosphate; catalysed by Glycerol-3-phosphate dehydrogenase [NAD(+)], cytoplasmic (GPD1)
2. Isotridecanoyl-CoA + Glycerol 3-phosphate => Coenzyme A + LPA(i-13:0/0:0); catalysed by Glycerol-3-phosphate acyltransferase 1, mitochondrial (GPAM)
3. LPA(i-13:0/0:0) + Isoheptadecanoyl-CoA => Coenzyme A + PA(i-13:0/i-17:0); catalysed by 1-acyl-sn-glycerol-3-phosphate acyltransferase epsilon (AGPAT5)
4. Cytidine triphosphate + PA(i-13:0/i-17:0) => CDP-DG(i-13:0/i-17:0) + Pyrophosphate; catalysed by Phosphatidate cytidylyltransferase 2 (CDS2); EC 2.7.7.41
5. CDP-DG(i-13:0/i-17:0) + Glycerol 3-phosphate => Cytidine monophosphate + PGP(i-13:0/i-17:0); catalysed by CDP-diacylglycerol--glycerol-3-phosphate 3-phosphatidyltransferase, mitochondrial (PGS1); EC 2.7.8.5
6. Water + PGP(i-13:0/i-17:0) => PG(i-13:0/i-17:0) + Phosphate; catalysed by Phosphatidylglycerophosphatase and protein-tyrosine phosphatase 1 (PTPMT1)
7. PG(i-13:0/i-17:0) + CDP-DG(i-12:0/a-21:0) => Cytidine monophosphate + CL(i-13:0/i-17:0/i-12:0/a-21:0); catalysed by Cardiolipin synthase (CRLS1)

Linked pathways
Glycolysis via Dihydroxyacetone phosphate

References
PMID 16678169, PMID 21173190, PMID 22409430, PMID 18238778, PMID 16460752, PMID 24549054, PMID 7772607, PMID 14702039, PMID 17974005